Cardiolipin Biosynthesis CL(20:5(5Z,8Z,11Z,14Z,17Z)/20:3(11Z,14Z,17Z)/20:2(11Z,14Z)/18:1(9Z)) (SMP0334031)

Organism: Mus musculus
Category: Metabolite Pathway / Metabolic

Description:
Cardiolipin (CL) is an important component of the inner mitochondrial membrane where it constitutes about 20% of the total lipid composition. It is essential for the optimal function of numerous enzymes that are involved in mitochondrial energy metabolism (Wikipedia). Cardiolipin biosynthesis occurs mainly in the mitochondria, but there also exists an alternative synthesis route for CDP-diacylglycerol that takes place in the endoplasmic reticulum. This second route may supplement this pathway. All membrane-localized enzymes are coloured dark green in the image. First, dihydroxyacetone phosphate (or glycerone phosphate) from glycolysis is used by the cytosolic enzyme glycerol-3-phosphate dehydrogenase [NAD(+)] to synthesize sn-glycerol 3-phosphate. Second, the mitochondrial outer membrane enzyme glycerol-3-phosphate acyltransferase esterifies an acyl-group to the sn-1 position of sn-glycerol 3-phosphate to form 1-acyl-sn-glycerol 3-phosphate (lysophosphatidic acid or LPA). Third, the enzyme 1-acyl-sn-glycerol-3-phosphate acyltransferase converts LPA into phosphatidic acid (PA or 1,2-diacyl-sn-glycerol 3-phosphate) by esterifying an acyl-group to the sn-2 position of the glycerol backbone. PA is then transferred to the inner mitochondrial membrane to continue cardiolipin synthesis. Fourth, magnesium-dependent phosphatidate cytidylyltransferase catalyzes the conversion of PA into CDP-diacylglycerol. Fifth, CDP-diacylglycerol--glycerol-3-phosphate 3-phosphatidyltransferase synthesizes phosphatidylglycerophosphate (PGP). Sixth, phosphatidylglycerophosphatase and protein-tyrosine phosphatase dephosphorylates PGP to form phosphatidylglycerol (PG). Last, cardiolipin synthase catalyzes the synthesis of cardiolipin by transferring a phosphatidyl group from a second CDP-diacylglycerol to PG. It requires a divalent metal cation cofactor.

References:
PMID 3027100, PMID 3755721, PMID 3015943, PMID 1721057, PMID 16682971, PMID 16141072